Carbohydrates and related molecules in an organism or community that the file does not name
Subsystem of SRR9219822.asm1 (Gibbons-Lab/2021_microbiome_course_data), a genome-scale metabolic model of an organism or community that the file does not name. It holds 16 reactions and 13 genes.
The model file names no subsystems; reactions are grouped by the subsystem or pathway that their identifiers have in BiGG, VMH, KEGG or MetaCyc, so a group may be only a fragment of its pathway.

- H2O + NAD+ + Propanal → 2 H+ + NADH + Propionate (n-C3:0) in the cytosol. Aldehyde dehydrogenase  propanal  NAD, encoded by k141_207_41. MetaNetX MNXR95751.
- Aminoacetaldehyde C2H5NO + H2O + NAD+ → Glycine + 2 H+ + NADH in the cytosol. Aldehyde dehydrogenase  aminoacetaldehyde  NAD, encoded by k141_207_41. MetaNetX MNXR95752.
- H2O + NAD+ + Pentanal → 2 H+ + NADH + Pentanoate in the cytosol. Aldehyde dehydrogenase  pentanal  NAD (EC 1.2.1.19, 1.2.1.24, 1.2.1.3), encoded by k141_207_41. MetaNetX MNXR95757.
- H2O + Hexanal + NAD+ → 2 H+ + Hexanoate (n-C6:0) + NADH in the cytosol. Aldehyde dehydrogenase  hexanal  NAD (EC 1.2.1.3, 1.2.1.36, 1.2.1.48, 1.2.1.5), encoded by k141_207_41. MetaNetX MNXR95758.
- Cellobiose + H2O → 2 D-Glucose in the extracellular space. Beta glucosidase  cellobiose (EC 3.2.1.21, 3.2.1.74), encoded by k141_133_24 or k141_81_55. KEGG R00306, R06104; MetaNetX MNXR96241.
- H2O + Alpha Methyl D glucoside → D-Glucose + Methanol in the extracellular space. Beta glucosidase  methyl alpha D glucoside (EC 3.2.1.21), encoded by k141_81_55. MetaNetX MNXR142673.
- H2O + Beta Methylglucoside → D-Glucose + Methanol in the extracellular space. Beta glucosidase (EC 3.2.1.21), encoded by k141_81_55. MetaNetX MNXR96248.
- D Galactarate → 5 Dehydro 4 deoxy D glucarate + H2O in the cytosol. Galactarate dehydratase (EC 4.2.1.42), encoded by k141_86_30. Rhea 16005, 16006; KEGG R05608; MetaNetX MNXR99955.
- 5 Dehydro 4 deoxy D glucarate → 2 Hydroxy 3 oxopropanoate + Pyruvate in the cytosol. 5 dehydro 4 deoxyglucarate aldolase (EC 4.1.2.20), no gene assigned. Rhea 27726, 27727; KEGG R02754; MetaNetX MNXR100219.
- (R)-Glycerate + NAD+ ⇌ 2 Hydroxy 3 oxopropanoate + H+ + NADH in the cytosol. 2 hydroxy 3 oxopropionate reductase  NAD (EC 1.1.1.60), encoded by k141_86_27. Rhea 18845, 18846; KEGG R01745; MetaNetX MNXR100682.
- D-Glucarate → 5 Dehydro 4 deoxy D glucarate + H2O in the cytosol. Glucarate dehydratase (EC 4.2.1.40), encoded by k141_305_89. Rhea 14573, 14574; KEGG R02752; MetaNetX MNXR100220.
- 2 Glyoxylate + H+ → 2 Hydroxy 3 oxopropanoate + CO2 in the cytosol. Glyoxalate carboligase (EC 4.1.1.47), encoded by k141_308_5. Rhea 10136, 10137; KEGG R00013; MetaNetX MNXR100303.
- 2-Inosose + ATP → ADP + Dihydroxyacetone phosphate + 2 H+ + Malonate semialdehyde in the cytosol. Inositol catabolic reactions  lumped, encoded by k141_86_41. MetaNetX MNXR100843.
- Beta D glucose 6 phosphate ⇌ Beta D Glucose 1 phosphate in the cytosol. B phosphoglucomutase (EC 5.4.2.6), encoded by k141_202_42 or k141_207_53. Rhea 20113, 20114; KEGG R02728; MetaNetX MNXR102549.
- H2O + Salicin 6-phosphate → 2 Hydroxymethyl phenol + D-Glucose 6-phosphate in the cytosol. Salicin 6 phosphate glucohydrolase (EC 3.2.1.86), encoded by k141_133_24 or k141_163_42 or k141_8_24 or (k141_133_24 and k141_163_42). MetaNetX MNXR95104.
- H+ + L-tartrate → CO2 + (R)-Glycerate in the cytosol. Tartrate decarboxylase (EC 4.1.1.73), encoded by k141_163_107. Rhea 13317, 13318; KEGG R01751; MetaNetX MNXR104719.